Pathway: C5-Branched dibasic acid metabolism - Vreelandella venusta Y2
KEGG pathway hhh00660
Organism: Vreelandella venusta Y2 (Prokaryotes > Bacteria > other Gammaproteobacteria > Vreelandella)
Genes are placed on KEGG's reference pathway by orthology. The organism may not use every step.
Only part of this genome's gene assignments is listed here.
Class: Metabolism > Carbohydrate metabolism

[Isoleucine biosynthesis, pyruvate => 2-oxobutanoate (module M00535, partly present)]
1) Pyruvate => (R)-2-Methylmalate. Reaction R07399.
2) (R)-2-Methylmalate <=> 2-Methylmaleate. (R)-2-Methylmalate <=> 2-Methylmaleate + H2O (R03896, EC 4.2.1.35). Catalysed by 3-isopropylmalate/(R)-2-methylmalate dehydratase large subunit: leuC (CLM76_08875), leuC (CLM76_14170); 3-isopropylmalate/(R)-2-methylmalate dehydratase small subunit: leuD (CLM76_08880), leuD (CLM76_14175).
3) 2-Methylmaleate <=> D-erythro-3-Methylmalate. 2-Methylmaleate + H2O <=> D-erythro-3-Methylmalate (R03898, EC 4.2.1.35). Catalysed by 3-isopropylmalate/(R)-2-methylmalate dehydratase large subunit: leuC; 3-isopropylmalate/(R)-2-methylmalate dehydratase small subunit: leuD.
4) D-erythro-3-Methylmalate <=> 2-Oxobutanoate. 2-Oxobutanoate + CO2 + NADH + H+ <=> D-erythro-3-Methylmalate + NAD+ (R00994, EC 1.1.1.85). Catalysed by 3-isopropylmalate dehydrogenase: leuB (CLM76_14180).

[Further reactions]
Pyruvate => (S)-2-Acetolactate. (S)-2-Acetolactate + CO2 <=> 2 Pyruvate (R00226, EC 2.2.1.6). Catalysed by acetolactate synthase I/II/III large subunit: CLM76_03020, CLM76_08265; acetolactate synthase I/III small subunit: CLM76_03015.
Itaconate <=> Itaconyl-CoA. ATP + Itaconate + CoA <=> ADP + Orthophosphate + Itaconyl-CoA (R02404, EC 6.2.1.5). Catalysed by succinyl-CoA synthetase alpha subunit: CLM76_11645; succinyl-CoA synthetase beta subunit: CLM76_11640.
